AGORA2 Haemophilus influenzae PittAA: Fructose and mannose metabolism
Organism: Haemophilus influenzae PittAA
9 reactions and 6 genes.
Reactions are grouped by the subsystem they have in other AGORA2 strains.

- D-Fructose 1-phosphate ⇌ Dihydroxyacetone phosphate + D-Glyceraldehyde in the cytoplasm. D-Fructose 1-Phosphate D-Glyceraldehyde-3-Phosphate-Lyase (EC 4.1.2.13), encoded by CGSHIAA_RS02855.
- L-Fuculose 1-phosphate ⇌ Dihydroxyacetone phosphate + (S)-lactaldehyde in the cytoplasm. L-fuculose 1-phosphate aldolase (EC 4.1.2.17), encoded by CGSHIAA_RS01245.
- L-fucose ⇌ L-fuculose in the cytoplasm. L-fucose isomerase (EC 5.3.1.25), encoded by CGSHIAA_RS01230.
- ATP + L-fuculose → ADP + L-Fuculose 1-phosphate + H+ in the cytoplasm. L-fuculokinase (EC 2.7.1.51), encoded by CGSHIAA_RS01235.
- ATP + D-Mannose → ADP + H+ + D-Mannose 6-phosphate in the cytoplasm. Hexokinase (D-Mannose:ATP) (EC 2.7.1.1, 2.7.1.7), no gene assigned.
- D-Mannose 6-phosphate ⇌ D-Fructose 6-phosphate in the cytoplasm. Mannose-6-Phosphate Isomerase (EC 5.3.1.8), encoded by CGSHIAA_RS02645.
- GDP + H+ + D-Mannose 1-phosphate → GDP-alpha-D-mannose(2-) + phosphate in the cytoplasm. Mannose-1-Phosphate Guanylyltransferase (GDP) (EC 2.7.7.22), no gene assigned.
- D-Mannose 1-phosphate → D-Mannose 6-phosphate in the cytoplasm. Phosphomannomutase, irreversible, no gene assigned.
- D-glucose ⇌ D-Fructose in the cytoplasm. xylose isomerase (EC 5.3.1.5), encoded by CGSHIAA_RS00650.

Genes: CGSHIAA_RS02855, CGSHIAA_RS01230, CGSHIAA_RS01235, CGSHIAA_RS01245, CGSHIAA_RS02645, CGSHIAA_RS00650